AGORA2 Escherichia coli 10 0833: Lysine metabolism
Organism: Escherichia coli 10 0833
21 reactions and 22 genes.

reaction | equation | compartment | EC | gene rule | PMID
Lysine biosynthesis AAA pathway 2/AcetylCoA to Lysine | N2-Acetyl-L-aminoadipyl-delta-phosphate + NADPH => N2-Acetyl-L-aminoadipate semialdehyde + NADP+ + phosphate | cytosol | - | BD51_RS04610 or WP_000799956.1 | -
N2-(D-1-carboxylethyl)-L-lysine:NADP+ oxidoreductase (L-lysine-forming) | H2O + Lysopine + NADP+ <=> H+ + L-lysine + NADPH + Pyruvate | cytosol | - | WP_001301911.1 or BD51_RS22460 | -
Lysine 2,3-aminomutase (EC 5.4.3.2) | L-lysine <=> (3S)-3,6-Diaminohexanoate | cytosol | 5.4.3.2 | BD51_RS00450 | -
lysine decarboxylase | H+ + L-lysine => 1,5-Diaminopentane + CO2 | cytosol | 4.1.1.18 | (WP_001295380.1 or WP_000978640.1) or BD51_RS00520 or BD51_RS23635 | -
Cadaverine aminotranferase | 1,5-Diaminopentane + 2-Oxoglutarate => L-glutamate + H2O + H+ + Piperideine | cytosol | - | - | -
5-aminopentanoate:2-oxoglutarate aminotransferase | 5-Aminopentanoate + 2-Oxoglutarate <=> L-glutamate + 5-Oxopentanoate | cytosol | 2.6.1.48 | - | -
succinyldiaminopimelate transaminase | 2-Oxoglutarate + N-Succinyl-LL-2,6-diaminoheptanedioate <=> L-glutamate + N-Succinyl-2-L-amino-6-oxoheptanedioate | cytosol | 2.6.1.17 | 1005466.3.4346_8.peg | -
glutarate-semialdehyde:NAD+ oxidoreductase | H2O + NAD+ + 5-Oxopentanoate <=> Glutarate + 2 H+ + NADH | cytosol | 1.2.1.20 | - | -
glutaryl-CoA synthetase | ATP + CoA + Glutarate => ADP + glutaryl-CoA(5-) + phosphate | cytosol | 6.2.1.6 | - | -
Piperideine dehydrogenase | 2 H2O + NAD+ + Piperideine => 5-Aminopentanoate + H+ + NADH | cytosol | 1.5.1 | - | -
Lysine racemase | L-lysine <=> D-lysine | cytosol | - | BD51_RS02050 or BD51_RS10380 | -
D-2,6-Diaminohexanoic acid 5,6-aminomutase | D-lysine <=> 2,5-Diaminohexanoate | cytosol | - | WP_000045277.1 | -
4-hydroxy-tetrahydrodipicolinate synthase | L-Aspartate 4-semialdehyde + Pyruvate <=> 4-hydroxy-tetrahydrodipicolinate + H2O + H+ | cytosol | - | 1005466.3.3363.peg | -
4-hydroxy-tetrahydrodipicolinate reductase | 4-hydroxy-tetrahydrodipicolinate + H+ + NADH <=> H2O + NAD+ + 2,3,4,5-Tetrahydrodipicolinate | cytosol | - | 1005466.3.229.peg | -
tetrahydrodipicolinate succinylase | H2O + Succinyl-CoA + 2,3,4,5-Tetrahydrodipicolinate => CoA + N-Succinyl-2-L-amino-6-oxoheptanedioate | cytosol | 2.3.1.117 | 1005466.3.369.peg | -
N-acetyl-L,L-diaminopimelate deacetylase | H2O + N6-Acetyl-LL-2,6-diaminoheptanedioate <=> LL-2,6-Diaminoheptanedioate + Acetate | cytosol | 3.5.1.47 | 1005466.3.4940_17.peg | -
diaminopimelate epimerase | LL-2,6-Diaminoheptanedioate <=> meso-2,6-Diaminoheptanedioate | cytosol | 5.1.1.7 | BD51_RS02230 or WP_001160654.1 | -
diaminopimelate decarboxylase | meso-2,6-Diaminoheptanedioate + H+ => CO2 + L-lysine | cytosol | 4.1.1.20 | 1005466.3.2990_21.peg | -
HMR 6975 | S-Adenosyl-L-methionine + Peptidyl-L-lysine => Protein N6-Methyl-L-Lysine + S-Adenosyl-L-homocysteine | cytosol | 2.1.1.43 | BD51_RS10910 | -
S-Adenosyl-L-Methionine:Cytochrome-C-L-Lysine N6-Methyltransferase | Protein N6-Methyl-L-Lysine + S-Adenosyl-L-methionine => Protein N6,N6-dimethyl-L-lysine + S-Adenosyl-L-homocysteine | cytosol | 2.1.1.43 | BD51_RS10910 | -
succinyl-diaminopimelate desuccinylase | H2O + N-Succinyl-LL-2,6-diaminoheptanedioate => LL-2,6-Diaminoheptanedioate + Succinate | cytosol | 3.5.1.18 | 1005466.3.3356.peg | -

Genes: 1005466.3.229.peg, 1005466.3.3363.peg, BD51_RS04610, WP_000799956.1, WP_001301911.1, BD51_RS22460, WP_000045277.1, 1005466.3.4940_17.peg, 1005466.3.2990_21.peg, BD51_RS02230, WP_001160654.1, BD51_RS10910, BD51_RS00450, WP_001295380.1, WP_000978640.1, BD51_RS00520, BD51_RS23635, BD51_RS02050, BD51_RS10380, 1005466.3.3356.peg, 1005466.3.4346_8.peg, 1005466.3.369.peg